One subsystem of AGORA2 Bacillus cereus AND1407, a genome-scale metabolic model of Bacillus cereus AND1407, version 2.01: 22 reactions and 28 genes.

reaction | equation | compartment | EC | gene rule | PMID
acetyl-CoA C-acyltransferase (butanoyl-CoA) (r) | Acetyl-CoA + Butanoyl-CoA <=> 3-Oxohexanoyl-CoA + CoA | cytosol | 2.3.1.16 | IC5_RS20880 or (IC5_RS18165 or IC5_RS16170 or IC5_RS22500) or (IC5_RS16170 or WP_000552083.1 or IC5_RS18165 or WP_001077966.1 or WP_033689999.1 or IC5_RS22500 or WP_001206325.1) | -
acetyl-CoA C-acyltransferase (hexanoyl-CoA) (r) | Acetyl-CoA + Hexanoyl-CoA (n-C6:0CoA) <=> 3-Oxooctanoyl-CoA + CoA | cytosol | 2.3.1.16 | IC5_RS20880 or (IC5_RS22500 or IC5_RS18165 or IC5_RS16170) | -
acetyl-CoA C-acyltransferase (octanoyl-CoA) (r) | Acetyl-CoA + Octanoyl-CoA (n-C8:0CoA) <=> 3-Oxodecanoyl-CoA + CoA | cytosol | 2.3.1.16 | IC5_RS20880 or (IC5_RS18165 or IC5_RS16170 or IC5_RS22500) | -
acetyl-CoA C-acyltransferase (decanoyl-CoA) (r) | Acetyl-CoA + Decanoyl-CoA (n-C10:0CoA) <=> 3-Oxododecanoyl-CoA + CoA | cytosol | 2.3.1.16 | IC5_RS20880 or (IC5_RS22500 or IC5_RS16170 or IC5_RS18165) | -
acetyl-CoA C-acyltransferase (dodecanoyl-CoA) (r) | Acetyl-CoA + Dodecanoyl-CoA (n-C12:0CoA) <=> 3-Oxotetradecanoyl-CoA + CoA | cytosol | 2.3.1.16 | IC5_RS20880 or (IC5_RS18165 or IC5_RS16170 or IC5_RS22500) | -
acetyl-CoA C-acyltransferase (tetradecanoyl-CoA) (r) | Acetyl-CoA + Tetradecanoyl-CoA (n-C14:0CoA) <=> 3-oxopalmitoyl-CoA(4-) + CoA | cytosol | 2.3.1.16 | IC5_RS20880 or (IC5_RS18165 or IC5_RS16170 or IC5_RS22500) | -
O-Acylcarnitine acylhydrolase | H2O + O-Acylcarnitine <=> R total + L-Carnitine + H+ | cytosol | - | IC5_RS19405 | -
Acetyl Coenzyme A Carboxylase | Acetyl-CoA + ATP + Bicarbonate => ADP + H+ + Malonyl-CoA + phosphate | cytosol | 6.4.1.2 | WP_000486731.1 or (IC5_RS25935 or IC5_RS23290) | -
Malonyl Coenzyme A-Acp Transacylase | acyl carrier protein + Malonyl-CoA <=> CoA + Malonyl-[acyl-carrier protein] | cytosol | 2.3.1.85 | IC5_RS17090 or IC5_RS24565 or WP_000516951.1 | -
acetyl-[acyl-carrier-protein]: malonateS-[acyl-carrier-protein]transferase | Malonate + Acetyl-ACP <=> Acetate + Malonyl-[acyl-carrier protein] | cytosol | - | WP_000581401.1 | -
Acylcoa Hydrolase, Cis, Cis-11, 14-Eicosadienoyl Coenzyme A | cis,cis-11,14-eicosadienoyl-CoA + H2O => CoA + Cis,Cis-11,14-Eicosadienoic Acid + H+ | cytosol | - | WP_000053341.1 or IC5_RS24300 | -
(13Z,16Z)-Docosadi-13,16-enoyl-CoA hydrolase | (13Z,16Z)-Docosadi-13,16-enoyl-CoA + H2O <=> CoA + 13,16-Docosadienoic acid + 2 H+ | cytosol | - | WP_000053341.1 or IC5_RS24300 | -
fatty-acyl-ACP hydrolase | H2O + Octanoyl-ACP (n-C8:0ACP) => acyl carrier protein + H+ + octanoate (n-C8:0) | cytosol | 3.1.2.21 | WP_000053341.1 or IC5_RS24300 | -
Acetyl Coenzyme A Acp Transacylase | acyl carrier protein + Acetyl-CoA <=> Acetyl-ACP + CoA | cytosol | 2.3.1.38 | IC5_RS01600 and IC5_RS01605 | -
fatty-acyl-ACP hydrolase | Decanoyl-ACP (n-C10:0ACP) + H2O <=> acyl carrier protein + caprate + H+ | cytosol | - | IC5_RS24300 or WP_000053341.1 | -
(3S)-3-Hydroxyacyl-CoA:NAD+ oxidoreductase | (S)-3-Hydroxyacyl-CoA + NAD+ <=> 3-Oxoacyl-CoA + H+ + NADH | cytosol | - | WP_000486346.1 or IC5_RS22495 | -
(3R)-3-Hydroxyacyl-CoA:NADP+ oxidoreductase | NADP+ + (R)-3-Hydroxyacyl-CoA <=> 3-Oxoacyl-CoA + H+ + NADPH | cytosol | - | IC5_RS02295 or WP_000250412.1 | -
(S)-3-Hydroxybutanoyl-CoA:NADP+ oxidoreductase | 3-Hydroxybutanoyl-CoA + NADP+ <=> Acetoacetyl-CoA + 2 H+ + NADPH | cytosol | - | IC5_RS20885 or WP_000538851.1 | -
Palmitoyl Coenzyme A Hydrolase | clupanodonyl CoA + H2O => clupanodonic acid + CoA + H+ | cytosol | 3.1.2.2 | WP_000053341.1 or IC5_RS24300 | -
Palmitoyl Coenzyme A Hydrolase | 11Z,14Z,17Z-Eicosatrienoyl Coenzyme A + H2O => 11,14,17-Eicosatrienoic acid + CoA + H+ | cytosol | 3.1.2.2 | WP_000053341.1 or IC5_RS24300 | -
Palmitoyl Coenzyme A Hydrolase | adrenyl coenzyme A + H2O => adrenic acid + CoA + H+ | cytosol | 3.1.2.2 | IC5_RS24300 or WP_000053341.1 | -
Palmitoyl-CoA:retinol O-acyltransferase | O2 + Palmitoyl-CoA (n-C16:0CoA) + All-trans-Retinol => Retinyl Palmitate + CoA + H2O | cytosol | - | IC5_RS20665 or WP_000067213.1 | -

Genes: WP_000581401.1, IC5_RS20880, IC5_RS18165, IC5_RS16170, IC5_RS22500, WP_000552083.1, WP_001077966.1, WP_033689999.1, WP_001206325.1, IC5_RS19405, WP_000486731.1, IC5_RS25935, IC5_RS23290, IC5_RS01600, IC5_RS01605, WP_000053341.1, IC5_RS24300, WP_000486346.1, IC5_RS22495, IC5_RS02295, WP_000250412.1, IC5_RS20885, WP_000538851.1, IC5_RS17090, IC5_RS24565, WP_000516951.1, IC5_RS20665, WP_000067213.1

Subsystem: Fatty acid oxidation